One subsystem of halo_metacycmodel_100 (Halo-GEM), a genome-scale metabolic model of an organism that the file does not name: 4 reactions and 6 genes.

reaction | equation | compartment | EC | gene rule | PMID
UTP-glucose-1-phosphate uridylyltransferase;UTP--glucose-1-phosphate uridylyltransferase;UDP-glucose pyrophosphorylase;UTPmdashglucose-1-phosphate uridylyltransferase;UTP:glucose-1-phosphate uridylyltransferase;UDP-galactose/glucose pyrophosphorylase;UDP-D-glucose pyrophosphorylase | alpha-D-glucopyranose 1-phosphate + H+ + UTP ⇌ UDP-alpha-D-glucose + diphosphate | system | 2.7.7.64, 2.7.7.9 | TD01GL002487 | 16829585
fructokinase;ATP:D-fructose 6-phosphotransferase;manno(fructo)kinase | ATP + beta-D-fructofuranose → ADP + beta-D-fructofuranose 6-phosphate + H+ | system | 2.7.1.4 | TD01GL001441 | -
phosphohexose isomerase;phosphoglucose isomerase;glucose-6-phosphate isomerase;Glucose-6-phosphate isomerase;glucose 6-phosphate isomerase | D-glucose-6-phosphate ⇌ beta-D-fructofuranose 6-phosphate | system | 5.3.1.9 | TD01GL001404 or TD01GL002404 | -
phosphoglucomutase;alpha-phosphoglucomutase | alpha-D-glucopyranose 1-phosphate ⇌ D-glucose-6-phosphate | system | 5.4.2.2 | TD01GL000504 or TD01GL002488 | -

Subsystem: sucrose degradation II (sucrose synthase)